Pathway: Naphthalene degradation - Saccharolobus islandicus Y.G.57.14
KEGG pathway siy00626
Organism: Saccharolobus islandicus Y.G.57.14 (Prokaryotes > Archaea > Thermoproteota > Saccharolobus)
The steps and any description are KEGG's general ones. This genome's genes are matched to them by orthology.
Class: Metabolism > Xenobiotics biodegradation and metabolism

Reactions:
1-Hydroxymethylnaphthalene => 1-Naphthaldehyde. 1-Hydroxymethylnaphthalene + NAD+ <=> 1-Naphthaldehyde + NADH + H+ (R06917, EC 1.1.1.1). Catalysed by alcohol dehydrogenase, propanol-preferring: YG5714_0392, YG5714_0778, YG5714_0294.
(2-Naphthyl)methanol => 2-Naphthaldehyde. (2-Naphthyl)methanol + NAD+ <=> 2-Naphthaldehyde + NADH + H+ (R06927, EC 1.1.1.1). Catalysed by alcohol dehydrogenase, propanol-preferring: YG5714_0392, YG5714_0778, YG5714_0294.
